One subsystem of AGORA 1.03 Escherichia sp. 3_2_53FAA, a genome-scale metabolic model of Escherichia sp. 3_2_53FAA: 10 reactions and 17 genes.

reaction | equation | compartment | EC | gene rule | PMID
Alanine Racemase | L-alanine <-> D-alanine | cytosol | 5.1.1.1 | 469598.5.peg.2308 or 469598.5.peg.3340 | -
D-alanine--D-alanine ligase (EC 6.3.2.4) | 2 D-alanine + ATP -> ADP + D-Alanyl-D-alanine + H+ + phosphate | cytosol | - | 469598.5.peg.3879 or 469598.5.peg.604 | -
D-Amino acid dehydrogenase | D-alanine + FAD + H2O -> FADH2 + Ammonium + pyruvate | cytosol | 1.4.99.1 | 469598.5.peg.2307 | -
Argininosuccinate Lyase | N(omega)-(L-Arginino)succinate <-> L-argininium(1+) + Fumarate | cytosol | 4.3.2.1 | 469598.5.peg.4709 or 469598.5.peg.807 | -
argininosuccinate synthase, reversible | L-aspartate(1-) + ATP + L-citrulline <-> AMP + N(omega)-(L-Arginino)succinate + H+ + Diphosphate | cytosol | - | 469598.5.peg.1044 | -
Asparagine Synthase (Glutamine-Hydrolysing) | L-aspartate(1-) + ATP + L-glutamine + H2O -> AMP + L-asparagine + L-glutamate(1-) + H+ + Diphosphate | cytosol | 6.3.5.4 | 469598.5.peg.344 | -
L-Asparagine Amidohydrolase / Cyanoamino Acid Metabolism / Nitrogen Metabolism Ec:3.5.1.1 Ec:3.5.1.38 | L-asparagine + H2O -> L-aspartate(1-) + Ammonium | cytosol | - | 469598.5.peg.1554 or 469598.5.peg.2030 | -
asparagine synthetase | L-aspartate(1-) + ATP + Ammonium -> AMP + L-asparagine + H+ + Diphosphate | cytosol | 6.3.1.1, 6.3.5.4 | 469598.5.peg.4583 | -
L-aspartase | L-aspartate(1-) -> Fumarate + Ammonium | cytosol | 4.3.1.1 | 469598.5.peg.3307 or 469598.5.peg.3412 or 469598.5.peg.3781 or 469598.5.peg.4684 | -
Aspartate Transaminase | 2-Oxoglutarate + L-aspartate(1-) <-> L-glutamate(1-) + Oxaloacetate | cytosol | 2.6.1.1 | 469598.5.peg.65 | -

Genes: 469598.5.peg.3879, 469598.5.peg.604, 469598.5.peg.2308, 469598.5.peg.3340, 469598.5.peg.4709, 469598.5.peg.807, 469598.5.peg.1044, 469598.5.peg.344, 469598.5.peg.4583, 469598.5.peg.3307, 469598.5.peg.3412, 469598.5.peg.3781, 469598.5.peg.4684, 469598.5.peg.65, 469598.5.peg.2307, 469598.5.peg.1554, 469598.5.peg.2030

Subsystem: Alanine and aspartate metabolism